Cardiolipin Biosynthesis CL(i-13:0/14:0/15:0/a-15:0) (SMP0231304)

Organism: Homo sapiens
Category: Metabolite Pathway / Metabolic

Reactions among these elements:
1. Dihydroxyacetone phosphate + NADH => Glycerol 3-phosphate + NAD; catalyst: Glycerol-3-phosphate dehydrogenase [NAD(+)], cytoplasmic (GPD1)
2. Isotridecanoyl-CoA + Glycerol 3-phosphate => Coenzyme A + LysoPA(i-13:0/0:0); catalyst: Glycerol-3-phosphate acyltransferase (GPAM)

Proteins:
Glycerol-3-phosphate dehydrogenase [NAD(+)], cytoplasmic (GPD1, P21695); 1-Acyl-sn-glycerol-3-phosphate acyltransferase epsilon (AGPAT5, Q9NUQ2); Phosphatidate cytidylyltransferase 2 (CDS2, O95674); CDP-diacylglycerol--glycerol-3-phosphate 3-phosphatidyltransferase, mitochondrial (PGS1, Q32NB8); Phosphatidylglycerophosphatase and protein-tyrosine phosphatase 1 (PTPMT1, Q8WUK0); Cardiolipin synthase (CRLS1, Q9UJA2); Glycerol-3-phosphate acyltransferase

Genes in the diagram:
GPAM

Metabolites:
Coenzyme A; Cytidine monophosphate; Cytidine triphosphate; Dihydroxyacetone phosphate; Glycerol 3-phosphate; Hydrogen Ion; Isotridecanoyl-CoA; LysoPA(i-13:0/0:0); NAD; NADH; PG(16:0/16:0); Phosphate; Pyrophosphate; Tetradecanoyl-CoA ; Water

Description:
Cardiolipin (CL) is an important component of the inner mitochondrial membrane where it constitutes about 20% of the total lipid composition. It is essential for the optimal function of numerous enzymes that are involved in mitochondrial energy metabolism (Wikipedia). Cardiolipin biosynthesis occurs mainly in the mitochondria, but there also exists an alternative synthesis route for CDP-diacylglycerol that takes place in the endoplasmic reticulum. This second route may supplement this pathway. All membrane-localized enzymes are coloured dark green in the image. First, dihydroxyacetone phosphate (or glycerone phosphate) from glycolysis is used by the cytosolic enzyme glycerol-3-phosphate dehydrogenase [NAD(+)] to synthesize sn-glycerol 3-phosphate. Second, the mitochondrial outer membrane enzyme glycerol-3-phosphate acyltransferase esterifies an acyl-group to the sn-1 position of sn-glycerol 3-phosphate to form 1-acyl-sn-glycerol 3-phosphate (lysophosphatidic acid or LPA). Third, the enzyme 1-acyl-sn-glycerol-3-phosphate acyltransferase converts LPA into phosphatidic acid (PA or 1,2-diacyl-sn-glycerol 3-phosphate) by esterifying an acyl-group to the sn-2 position of the glycerol backbone. PA is then transferred to the inner mitochondrial membrane to continue cardiolipin synthesis. Fourth, magnesium-dependent phosphatidate cytidylyltransferase catalyzes the conversion of PA into CDP-diacylglycerol. Fifth, CDP-diacylglycerol--glycerol-3-phosphate 3-phosphatidyltransferase synthesizes phosphatidylglycerophosphate (PGP). Sixth, phosphatidylglycerophosphatase and protein-tyrosine phosphatase dephosphorylates PGP to form phosphatidylglycerol (PG). Last, cardiolipin synthase catalyzes the synthesis of cardiolipin by transferring a phosphatidyl group from a second CDP-diacylglycerol to PG. It requires a divalent metal cation cofactor.

References:
PMID 16678169, PMID 21173190, PMID 22409430, PMID 18238778, PMID 16460752, PMID 24549054, PMID 7772607, PMID 14702039, PMID 17974005